Model Exported from COBRA Toolbox (hongzhonglu/yeast_GEM_multi_omics_analysis): Phenylalanine, tyrosine and tryptophan biosynthesis
Organism: Saccharomyces cerevisiae S288C
21 reactions and 14 genes.

1. 2-deoxy-D-arabino-heptulosonate 7-phosphate synthetase
   D-erythrose 4-phosphate + H2O + phosphoenolpyruvate => 7-phospho-2-dehydro-3-deoxy-D-arabino-heptonic acid + phosphate  (cytoplasm)
   Genes: ARO3 or ARO4

2. 3-deoxy-D-arabino-heptulosonate 7-phosphate synthetase
   D-erythrose 4-phosphate + H2O + phosphoenolpyruvate => 7-phospho-2-dehydro-3-deoxy-D-arabino-heptonic acid + phosphate  (cytoplasm)
   Genes: ARO4 or ARO3

3. 3-dehydroquinate synthase
   7-phospho-2-dehydro-3-deoxy-D-arabino-heptonic acid => 3-dehydroquinate + phosphate  (cytoplasm)
   Genes: ARO1

4. 3-dehydroquinate dehydratase
   3-dehydroquinate => 3-dehydroshikimate + H2O  (cytoplasm)
   Genes: ARO1

5. shikimate dehydrogenase
   3-dehydroshikimate + H+ + NADPH => NADP(+) + shikimate  (cytoplasm)
   Genes: ARO1

6. prephenate dehydrogenase (NADP)
   NADP(+) + prephenate => 3-(4-hydroxyphenyl)pyruvate + CO2 + NADPH  (cytoplasm)
   Genes: TYR1

7. tyrosine transaminase
   3-(4-hydroxyphenyl)pyruvate + L-alanine <=> L-tyrosine + pyruvate  (cytoplasm)
   Genes: ARO9

8. phenylalanine transaminase
   L-phenylalanine + pyruvate <=> keto-phenylpyruvate + L-alanine  (cytoplasm)
   Genes: ARO9
   Note: MetaNetX ID curated (PR #220) | KEGG ID curated (PR #220)

9. phenylalanine transaminase
   2-oxoglutarate + L-phenylalanine <=> keto-phenylpyruvate + L-glutamate  (cytoplasm)
   Genes: ARO8
   Note: MetaNetX ID curated (PR #220)

10. tryptophan transaminase
   keto-phenylpyruvate + L-tryptophan => indole-3-pyruvate + L-phenylalanine  (cytoplasm)
   Genes: ARO9

11. shikimate kinase
   ATP + shikimate => 3-phosphoshikimic acid + ADP + H+  (cytoplasm)
   Genes: ARO1

12. 3-phosphoshikimate 1-carboxyvinyltransferase
   3-phosphoshikimic acid + phosphoenolpyruvate => 5-O-(1-carboxyvinyl)-3-phosphoshikimic acid + phosphate  (cytoplasm)
   Genes: ARO1

13. chorismate synthase
   5-O-(1-carboxyvinyl)-3-phosphoshikimic acid => chorismate + phosphate  (cytoplasm)
   Genes: ARO2

14. anthranilate synthase
   chorismate + L-glutamine => anthranilate + H+ + L-glutamate + pyruvate  (cytoplasm)
   Genes: TRP2 and TRP3

15. anthranilate phosphoribosyltransferase
   anthranilate + PRPP => diphosphate + N-(5-phospho-beta-D-ribosyl)anthranilate  (cytoplasm)
   Genes: TRP4

16. phosphoribosylanthranilate isomerase
   N-(5-phospho-beta-D-ribosyl)anthranilate => 1-(2-carboxyphenylamino)-1-deoxy-D-ribulose 5-phosphate  (cytoplasm)
   Genes: TRP1

17. indole-3-glycerol-phosphate synthase
   1-(2-carboxyphenylamino)-1-deoxy-D-ribulose 5-phosphate + H+ => 1-C-(indol-3-yl)glycerol 3-phosphate + CO2 + H2O  (cytoplasm)
   Genes: TRP3

18. tryptophan synthase (indoleglycerol phosphate)
   1-C-(indol-3-yl)glycerol 3-phosphate + L-serine => glyceraldehyde 3-phosphate + H2O + L-tryptophan  (cytoplasm)
   Genes: TRP5

19. tryptophan transaminase
   2-oxoglutarate + L-tryptophan => indole-3-pyruvate + L-glutamate  (cytoplasm)
   Genes: ARO8

20. chorismate mutase
   chorismate => prephenate  (cytoplasm)
   Genes: ARO7

21. prephenate dehydratase
   H+ + prephenate => CO2 + H2O + keto-phenylpyruvate  (cytoplasm)
   Genes: PHA2
   Note: MetaNetX ID curated (PR #220)

Genes: ARO3, ARO4, ARO1, TRP4, TRP2, TRP3, ARO7, ARO2, ARO8, TRP1, PHA2, TYR1, TRP5, ARO9